Path2Models BMID000000141821: Pyrimidine metabolism
Organism: Salmonella schwarzengrund (strain CVM19633)
78 reactions and 83 genes.
The model assigns no subsystems; reactions are grouped by the KEGG pathway of their KEGG reaction, so a group may be only a fragment of its pathway. Arrows are two-way because the pipeline did not curate directions.

1. ATP:UMP phosphotransferase, EC 2.7.4.14, 2.7.4.22, 2.7.4.25, 2.7.4.4
   UDP + ADP <=> ATP + UMP(2-)  (intracellular)
   Genes: SeSA_A0243 or SeSA_A1093 or MetaCyc_GH9O_279_MONOMER or MetaCyc_GH9O_2533_MONOMER

2. UMP:diphosphate phospho-alpha-D-ribosyltransferase, EC 2.4.2.9
   uracil + 5-phosphoribosyl diphosphate <=> diphosphate(3-) + UMP(2-)  (intracellular)
   Genes: SeSA_A2735 or MetaCyc_GH9O_446_MONOMER

3. Orotidine-5'-phosphate:diphosphate phospho-alpha-D-ribosyl-transferase, EC 2.4.2.10
   orotate + 5-phosphoribosyl diphosphate <=> diphosphate(3-) + orotidine 5'-phosphate(3-)  (intracellular)
   Genes: SeSA_A3932 or MetaCyc_GH9O_4621_MONOMER

4. orotidine-5'-phosphate carboxy-lyase (UMP-forming), EC 4.1.1.23
   H(+) + orotidine 5'-phosphate(3-) <=> CO(2) + UMP(2-)  (intracellular)
   Genes: SeSA_A1836 or MetaCyc_GH9O_1541_MONOMER

5. ATP:uridine 5'-phosphotransferase, EC 2.7.1.48
   H(+) + ADP + UMP(2-) <=> uridine + ATP  (intracellular)
   Genes: SeSA_A2356 or MetaCyc_GH9O_904_MONOMER

6. UTP:uridine 5'-phosphotransferase, EC 2.7.1.48
   2 H(+) + UDP + UMP(2-) <=> UTP (3-) + uridine  (intracellular)
   Genes: SeSA_A2356

7. GTP:uridine 5'-phosphotransferase, EC 2.7.1.48
   H(+) + uridine + GTP <=> H(+) + GDP(2-) + UMP(2-)  (intracellular)
   Genes: SeSA_A2356 or MetaCyc_GH9O_904_MONOMER

8. GTP:cytidine 5'-phosphotransferase, EC 2.7.1.-, 2.7.1.48
   H(+) + cytidine + GTP <=> H(+) + GDP(2-) + CMP  (intracellular)
   Genes: SeSA_A2356

9. ITP:uridine 5'-phosphotransferase, EC 2.7.1.48
   2 H(+) + UMP(2-) + IDP <=> uridine + ITP(3-)  (intracellular)
   Genes: SeSA_A2356

10. ITP:cytidine 5'-phosphotransferase, EC 2.7.1.48
   2 H(+) + CMP + IDP <=> cytidine + ITP(3-)  (intracellular)
   Genes: SeSA_A2356

11. ATP:cytidine 5'-phosphotransferase, EC 2.7.1.-, 2.7.1.48, 2.7.1.76
   H(+) + CMP + ADP <=> ATP + cytidine  (intracellular)
   Genes: SeSA_A2356

12. UTP:cytidine 5'-phosphotransferase, EC 2.7.1.48
   2 H(+) + UDP + CMP <=> UTP (3-) + cytidine  (intracellular)
   Genes: SeSA_A2356

13. dATP:cytidine 5'-phosphotransferase, EC 2.7.1.48
   H(+) + CMP + dADP <=> dATP + cytidine  (intracellular)
   Genes: SeSA_A2356

14. dGTP:cytidine 5'-phosphotransferase, EC 2.7.1.48
   2 H(+) + CMP + dGDP <=> cytidine + dGTP(3-)  (intracellular)
   Genes: SeSA_A2356

15. dTTP:cytidine 5'-phosphotransferase, EC 2.7.1.48
   2 H(+) + dTDP + CMP <=> cytidine + dTTP(3-)  (intracellular)
   Genes: SeSA_A2356

16. dCTP:cytidine 5'-phosphotransferase, EC 2.7.1.48
   2 H(+) + CMP + dCDP <=> cytidine + dCTP(3-)  (intracellular)
   Genes: SeSA_A2356

17. dUTP:cytidine 5'-phosphotransferase, EC 2.7.1.48
   2 H(+) + CMP + dUDP <=> cytidine + dUTP(3-)  (intracellular)
   Genes: SeSA_A2356

18. Cytidine-5'-monophosphate phosphohydrolase, EC 3.1.3.1, 3.1.3.2, 3.1.3.5
   H2O + CMP <=> cytidine + phosphate  (intracellular)
   Genes: SeSA_A0557 or SeSA_A2560 or SeSA_A3078 or SeSA_A4812

19. Cytidine aminohydrolase, EC 3.5.4.5
   H(+) + H2O + cytidine <=> NH4(+) + uridine  (intracellular)
   Genes: SeSA_A2422 or MetaCyc_GH9O_831_MONOMER

20. CTP aminohydrolase, EC 3.5.4.13
   H(+) + H2O + CTP(3-) <=> UTP (3-) + NH4(+)  (intracellular)
   Genes: SeSA_A2355

21. UTP:ammonia ligase (ADP-forming), EC 6.3.4.2
   2 H(+) + CTP(3-) + ADP + phosphate <=> UTP (3-) + NH4(+) + ATP  (intracellular)
   Genes: SeSA_A3111

22. Cytosine aminohydrolase, EC 3.5.4.1
   H(+) + H2O + cytosine <=> NH4(+) + uracil  (intracellular)
   Genes: SeSA_A3527 or MetaCyc_GH9O_4148_MONOMER

23. dCTP aminohydrolase, EC 3.5.4.13, 3.5.4.14
   H(+) + H2O + dCTP(3-) <=> NH4(+) + dUTP(3-)  (intracellular)
   Genes: SeSA_A2355 or MetaCyc_GH9O_905_MONOMER

24. dUTP:uridine 5'-phosphotransferase, EC 2.7.1.48
   2 H(+) + dUDP + UMP(2-) <=> uridine + dUTP(3-)  (intracellular)
   Genes: SeSA_A2356

25. 2'-Deoxyuridine 5'-triphosphate:oxydized-thioredoxin 2'-oxidoreductase, EC 1.17.4.2
   thioredoxin disulfide + H2O + dUTP(3-) <=> UTP (3-) + thioredoxin  (intracellular)
   Genes: SeSA_A4703

26. 2'-Deoxyuridine 5'-diphosphate:oxidized-thioredoxin 2'-oxidoreductase, EC 1.17.4.1
   thioredoxin + UDP <=> thioredoxin disulfide + H2O + dUDP  (intracellular)
   Genes: SeSA_A2504 or SeSA_A2505 or SeSA_A2955 or SeSA_A2956

27. ATP:dUDP phosphotransferase, EC 2.7.4.6
   H(+) + ATP + dUDP <=> dUTP(3-) + ADP  (intracellular)
   Genes: SeSA_A2765

28. dUTP nucleotidohydrolase, EC 3.6.1.19, 3.6.1.23
   H2O + dUTP(3-) <=> H(+) + diphosphate(3-) + dUMP  (intracellular)
   Genes: SeSA_A3930 or SeSA_A3277 or MetaCyc_GH9O_4619_MONOMER

29. ATP:dUMP phosphotransferase, EC 2.7.4.14, 2.7.4.22, 2.7.4.25, 2.7.4.4, 2.7.4.9, 2.7.4.-
   dUDP + ADP <=> dUMP + ATP  (intracellular)
   Genes: SeSA_A1276

30. ATP:deoxyuridine 5'-phosphotransferase, EC 2.7.1.21, 2.7.1.76
   H(+) + dUMP + ADP <=> ATP + 2'-deoxyuridine  (intracellular)
   Genes: SeSA_A1883

31. Deoxycytidine aminohydrolase, EC 3.5.4.14, 3.5.4.5
   H(+) + H2O + 2'-deoxycytidine <=> NH4(+) + 2'-deoxyuridine  (intracellular)
   Genes: SeSA_A2422

32. deoxyuridine:orthophosphate 2-deoxy-D-ribosyltransferase, EC 2.4.2.1, 2.4.2.2, 2.4.2.23, 2.4.2.4
   2'-deoxyuridine + phosphate <=> uracil + 2-deoxy-alpha-D-ribose 1-phosphate(2-)  (intracellular)
   Genes: SeSA_A4824 or SeSA_A4822

33. thymidine:phosphate deoxy-alpha-D-ribosyltransferase, EC 2.4.2.2, 2.4.2.4
   thymidine + phosphate <=> thymine + 2-deoxy-alpha-D-ribose 1-phosphate(2-)  (intracellular)
   Genes: SeSA_A4822 or MetaCyc_GH9O_5737_MONOMER

34. 5-Methylcytosine aminohydrolase, EC 3.5.4.1
   H(+) + H2O + 5-methylcytosine <=> NH4(+) + thymine  (intracellular)
   Genes: SeSA_A3527

35. 5,6-Dihydrothymine:NAD+ oxidoreductase, EC 1.3.1.1
   H(+) + NADH(2-) + thymine <=> 5,6-dihydrothymine + NAD(+)  (intracellular)
   Genes: MetaCyc_GH9O_827_MONOMER

36. (S)-dihydroorotate:NAD+ oxidoreductase, EC 1.3.1.14, 1.3.3.2, 1.3.99.11
   H(+) + NADH(2-) + orotate <=> (S)-dihydroorotate + NAD(+)  (intracellular)
   Genes: SeSA_A1120 or MetaCyc_GH9O_2498_MONOMER

37. (S)-dihydroorotate amidohydrolase, EC 3.5.2.3
   H2O + (S)-dihydroorotate <=> H(+) + N-carbamoyl-L-aspartate(2-)  (intracellular)
   Genes: SeSA_A1231 or SeSA_A4696 or MetaCyc_GH9O_2364_MONOMER or MetaCyc_GH9O_5584_MONOMER

38. carbamoyl-phosphate:L-aspartate carbamoyltransferase, EC 2.1.3.2
   H(+) + N-carbamoyl-L-aspartate(2-) + phosphate <=> carbamoyl phosphate(2-) + L-aspartate(1-)  (intracellular)
   Genes: SeSA_A4712 or SeSA_A4713 or MetaCyc_GH9O_5602_MONOMER or MetaCyc_GH9O_5603_MONOMER

39. hydrogen-carbonate:L-glutamine amido-ligase (ADP-forming, carbamate-phosphorylating), EC 6.3.5.5
   H2O + 2 ATP + L-glutamine zwitterion + bicarbonate <=> 2 H(+) + carbamoyl phosphate(2-) + 2 ADP + L-glutamate + phosphate  (intracellular)
   Genes: SeSA_A0074 or SeSA_A0075 or MetaCyc_GH9O_81_MONOMER or MetaCyc_GH9O_82_MONOMER

40. UTP:L-glutamine amido-ligase (ADP-forming), EC 6.3.4.2
   2 H(+) + CTP(3-) + ADP + L-glutamate + phosphate <=> UTP (3-) + H2O + ATP + L-glutamine zwitterion  (intracellular)
   Genes: SeSA_A3111 or MetaCyc_GH9O_3657_MONOMER

41. UTP:RNA uridylyltransferase, EC 2.7.7.48, 2.7.7.52, 2.7.7.6
   diphosphate(3-) + A 3'-phosphopolynucleotide <=> UTP (3-) + A 3'-phosphopolynucleotide  (intracellular)
   Genes: SeSA_A3611 or SeSA_A3949 or SeSA_A4364 or SeSA_A4365

42. CTP:RNA cytidylyltransferase (DNA-directed), EC 2.7.7.48, 2.7.7.6
   A 3'-phosphopolynucleotide + CTP(3-) <=> diphosphate(3-) + A 3'-phosphopolynucleotide  (intracellular)
   Genes: SeSA_A3611 or SeSA_A3949 or SeSA_A4364 or SeSA_A4365

43. Deoxycytidine triphosphate:DNA deoxynucleotidyltransferase (DNA-directed), EC 2.7.7.7
   diphosphate(3-) + DNA <=> dCTP(3-) + DNA  (intracellular)
   Genes: SeSA_A0257 or SeSA_A0294 or SeSA_A0544 or SeSA_A0806 or SeSA_A1277 or SeSA_A2030 or SeSA_A4049 or SeSA_A4210 or SeSA_A4732 or SeSA_A4810

44. dCTP:uridine 5'-phosphotransferase, EC 2.7.1.48
   2 H(+) + dCDP + UMP(2-) <=> uridine + dCTP(3-)  (intracellular)
   Genes: SeSA_A2356

45. 2'-Deoxyuridine 5'-triphosphate:oxydized-thioredoxin 2'-oxidoreductase, EC 1.17.4.2
   thioredoxin + CTP(3-) <=> thioredoxin disulfide + H2O + dCTP(3-)  (intracellular)
   Genes: SeSA_A4703

46. ATP:dCDP phosphotransferase, EC 2.7.4.6
   H(+) + ATP + dCDP <=> dCTP(3-) + ADP  (intracellular)
   Genes: SeSA_A2765

47. NADPH:oxidized-thioredoxin oxidoreductase, EC 1.6.4.5, 1.8.1.9
   H(+) + thioredoxin disulfide + NADPH <=> thioredoxin + NADP(+)  (intracellular)
   Genes: SeSA_A1072 or MetaCyc_GH9O_2561_MONOMER

48. 3-hydroxypropionate:NADP+ oxidoreductase, EC 1.1.1.-, 1.1.1.298
   H(+) + 3-oxopropanoate + NADPH <=> NADP(+) + 3-hydroxypropanoate  (intracellular)
   Genes: SeSA_A1614

49. 2'-Deoxycytidine diphosphate:oxidized-thioredoxin 2'-oxidoreductase, EC 1.17.4.1
   thioredoxin + CDP <=> thioredoxin disulfide + H2O + dCDP  (intracellular)
   Genes: SeSA_A2504 or SeSA_A2505 or SeSA_A2955 or SeSA_A2956 or MetaCyc_GH9O_705_MONOMER or MetaCyc_GH9O_706_MONOMER or MetaCyc_GH9O_3479_MONOMER or MetaCyc_GH9O_3480_MONOMER

50. ATP:dCMP phosphotransferase, EC 2.7.4.14, 2.7.4.25, 2.7.4.-
   dCDP + ADP <=> dCMP(2-) + ATP  (intracellular)
   Genes: SeSA_A1093 or MetaCyc_GH9O_2533_MONOMER

51. 2'-Deoxycytidine 5'-monophosphate phosphohydrolase, EC 3.1.3.-, 3.1.3.5
   H2O + dCMP(2-) <=> 2'-deoxycytidine + phosphate  (intracellular)
   Genes: SeSA_A0557 or SeSA_A2560 or SeSA_A3078 or SeSA_A4812

52. dCDP nucleotidohydrolase, EC 3.6.1.12, 3.6.1.15, 3.6.1.19, 3.6.1.6, 3.6.1.9
   H2O + dCDP <=> H(+) + dCMP(2-) + phosphate  (intracellular)
   Genes: SeSA_A1093

53. dATP:uridine 5'-phosphotransferase, EC 2.7.1.48
   H(+) + dADP + UMP(2-) <=> dATP + uridine  (intracellular)
   Genes: SeSA_A2356

54. dGTP:uridine 5'-phosphotransferase, EC 2.7.1.48
   2 H(+) + dGDP + UMP(2-) <=> uridine + dGTP(3-)  (intracellular)
   Genes: SeSA_A2356

55. dTTP:uridine 5'-phosphotransferase, EC 2.7.1.48
   2 H(+) + dTDP + UMP(2-) <=> uridine + dTTP(3-)  (intracellular)
   Genes: SeSA_A2356

56. deoxythymidine triphosphate:DNA deoxynucleotidyltransferase (DNA-directed), EC 2.7.7.7
   diphosphate(3-) + DNA <=> dTTP(3-) + DNA  (intracellular)
   Genes: SeSA_A0257 or SeSA_A0294 or SeSA_A0544 or SeSA_A0806 or SeSA_A1277 or SeSA_A2030 or SeSA_A4049 or SeSA_A4210 or SeSA_A4732 or SeSA_A4810

57. ATP:dTDP phosphotransferase, EC 2.7.4.6
   H(+) + dTDP + ATP <=> dTTP(3-) + ADP  (intracellular)
   Genes: SeSA_A2765

58. Uridine 5'-monophosphate phosphohydrolase, EC 3.1.3.1, 3.1.3.2, 3.1.3.25, 3.1.3.31, 3.1.3.5, 3.1.4.16
   H2O + UMP(2-) <=> uridine + phosphate  (intracellular)
   Genes: SeSA_A0557 or SeSA_A2560 or SeSA_A3078 or SeSA_A4812

59. Uridine:phosphate alpha-D-ribosyltransferase, EC 2.4.2.2, 2.4.2.3
   uridine + phosphate <=> uracil + alpha-D-ribose 1-phosphate(2-)  (intracellular)
   Genes: SeSA_A4122 or SeSA_A4176 or MetaCyc_GH9O_4914_MONOMER

60. 5,6-Dihydrouracil:NAD+ oxidoreductase, EC 1.3.1.1
   H(+) + NADH(2-) + uracil <=> 5,6-dihydrouracil + NAD(+)  (intracellular)
   Genes: MetaCyc_GH9O_827_MONOMER

61. Uridine triphosphate pyrophosphohydrolase, EC 3.1.3.31, 3.1.4.1, 3.6.1.19, 3.6.1.23, 3.6.1.8, 3.6.1.9
   H(+) + diphosphate(3-) + UMP(2-) <=> UTP (3-) + H2O  (intracellular)
   Genes: SeSA_A3112 or SeSA_A3277

62. ATP:UDP phosphotransferase, EC 2.7.4.6
   H(+) + UDP + ATP <=> UTP (3-) + ADP  (intracellular)
   Genes: SeSA_A2765

63. UTP phosphohydrolase, EC 3.1.3.31, 3.1.3.8, 3.6.1.15, 3.6.1.28, 3.6.1.3, 3.6.1.39, 3.6.1.5, 3.6.1.6, 3.6.1.9, 3.6.3.44, 3.6.4.1, 3.6.4.12, 3.6.4.13, 3.6.4.2, 3.6.4.8, 3.6.4.9
   H(+) + H(+) + UDP + phosphate <=> UTP (3-) + H2O  (intracellular)

64. CTP diphosphohydrolase (diphosphate-forming), EC 3.6.1.-, 3.6.1.19, 3.6.1.8
   H2O + CTP(3-) <=> H(+) + diphosphate(3-) + CMP  (intracellular)
   Genes: SeSA_A3112 or MetaCyc_GH9O_2040_MONOMER

65. (S)-dihydroorotate:fumarate oxidoreductase, EC 1.3.98.1
   orotate + succinate(2-) <=> (S)-dihydroorotate + fumarate(2-)  (intracellular)
   Genes: SeSA_A1120 or MetaCyc_GH9O_2498_MONOMER

66. (S)-dihydroorotate:quinone oxidoreductase, EC 1.3.5.2
   orotate + a quinol <=> a quinone + (S)-dihydroorotate  (intracellular)
   Genes: SeSA_A1120

67. 5,10-Methylenetetrahydrofolate:dUMP C-methyltransferase, EC 2.1.1.45
   (6R)-5,10-methylenetetrahydrofolate + dUMP <=> dTMP + dihydrofolate(2-)  (intracellular)
   Genes: SeSA_A3165 or MetaCyc_GH9O_3723_MONOMER

68. ATP:dTMP phosphotransferase, EC 2.7.4.12, 2.7.4.9
   dTDP + ADP <=> dTMP + ATP  (intracellular)
   Genes: SeSA_A1276 or MetaCyc_GH9O_2320_MONOMER

69. Thymidylate 5'-phosphohydrolase, EC 3.1.3.35, 3.1.3.5
   H2O + dTMP <=> thymidine + phosphate  (intracellular)
   Genes: SeSA_A0557 or SeSA_A2560 or SeSA_A3078 or SeSA_A4812

70. ATP:thymidine 5'-phosphotransferase, EC 2.7.1.21
   H(+) + dTMP + ADP <=> ATP + thymidine  (intracellular)
   Genes: SeSA_A1883

71. UDP-glucose glucophosphohydrolase, EC 3.6.1.45, 3.6.1.8, 3.6.1.9
   H2O + UDP-D-glucose(2-) <=> 2 H(+) + UMP(2-) + alpha-D-glucose 1-phosphate(2-)  (intracellular)
   Genes: SeSA_A3112

72. UDP phosphohydrolase, EC 3.1.3.31, 3.6.1.15, 3.6.1.22, 3.6.1.42, 3.6.1.5, 3.6.1.6, 3.6.1.9, 3.6.4.9
   UDP + H2O <=> H(+) + UMP(2-) + phosphate  (intracellular)

73. 2',3'-Cyclic UMP 3'-nucleotidohydrolase, EC 3.1.4.16
   H2O + 2',3'-cyclic UMP <=> H(+) + 3'-UMP  (intracellular)
   Genes: SeSA_A4671

74. 2',3'-Cyclic CMP 3'-nucleotidohydrolase, EC 3.1.4.16
   H2O + 2',3'-cyclic CMP <=> H(+) + 3'-CMP  (intracellular)
   Genes: SeSA_A4671

75. ATP:CDP phosphotransferase, EC 2.7.4.3, 2.7.4.6
   H(+) + CDP + ATP <=> CTP(3-) + ADP  (intracellular)
   Genes: SeSA_A2765

76. CTP phosphohydrolase, EC 3.1.3.2, 3.1.3.8, 3.1.4.16, 3.1.4.37, 3.6.1.15, 3.6.1.28, 3.6.1.3, 3.6.1.5, 3.6.1.6, 3.6.1.9, 3.6.3.44, 3.6.4.1, 3.6.4.12, 3.6.4.13, 3.6.4.2, 3.6.4.8, 3.6.4.9
   H2O + CTP(3-) <=> H(+) + CDP + phosphate  (intracellular)

77. ATP:CMP phosphotransferase, EC 2.7.4.14, 2.7.4.25, 2.7.4.3
   CDP + ADP <=> ATP + CMP  (intracellular)
   Genes: SeSA_A1093 or MetaCyc_GH9O_2533_MONOMER

78. CDP phosphohydrolase, EC 3.1.3.2, 3.1.3.31, 3.1.4.16, 3.1.4.37, 3.6.1.15, 3.6.1.5, 3.6.1.6, 3.6.1.9, 3.6.4.9
   H2O + CDP <=> H(+) + CMP + phosphate  (intracellular)

Genes: SeSA_A2504, SeSA_A2505, SeSA_A2955, SeSA_A2956, SeSA_A0243, SeSA_A1093, MetaCyc_GH9O_279_MONOMER, MetaCyc_GH9O_2533_MONOMER, SeSA_A0074, SeSA_A0075, MetaCyc_GH9O_81_MONOMER, MetaCyc_GH9O_82_MONOMER, SeSA_A4712, SeSA_A4713, MetaCyc_GH9O_5602_MONOMER, MetaCyc_GH9O_5603_MONOMER, SeSA_A1231, SeSA_A4696, MetaCyc_GH9O_2364_MONOMER, MetaCyc_GH9O_5584_MONOMER, SeSA_A1120, MetaCyc_GH9O_2498_MONOMER, SeSA_A3932, MetaCyc_GH9O_4621_MONOMER, SeSA_A3611, SeSA_A3949, SeSA_A4364, SeSA_A4365, SeSA_A2765, SeSA_A2355, SeSA_A3111, MetaCyc_GH9O_3657_MONOMER, SeSA_A2735, MetaCyc_GH9O_446_MONOMER, SeSA_A2356, MetaCyc_GH9O_904_MONOMER, SeSA_A0557, SeSA_A2560, SeSA_A3078, SeSA_A4812, SeSA_A4122, SeSA_A4176, MetaCyc_GH9O_4914_MONOMER, SeSA_A2422, MetaCyc_GH9O_831_MONOMER, SeSA_A3527, MetaCyc_GH9O_4148_MONOMER, SeSA_A1072, MetaCyc_GH9O_2561_MONOMER, SeSA_A4703, MetaCyc_GH9O_705_MONOMER, MetaCyc_GH9O_706_MONOMER, MetaCyc_GH9O_3479_MONOMER, MetaCyc_GH9O_3480_MONOMER, MetaCyc_GH9O_905_MONOMER, SeSA_A0257, SeSA_A0294, SeSA_A0544, SeSA_A0806, SeSA_A1277, SeSA_A2030, SeSA_A4049, SeSA_A4210, SeSA_A4732, SeSA_A4810, SeSA_A3930, SeSA_A3277, MetaCyc_GH9O_4619_MONOMER, SeSA_A1276, SeSA_A1883, SeSA_A4824, SeSA_A4822, SeSA_A3165, MetaCyc_GH9O_3723_MONOMER, MetaCyc_GH9O_2320_MONOMER, MetaCyc_GH9O_5737_MONOMER, SeSA_A1836, MetaCyc_GH9O_1541_MONOMER, SeSA_A3112, SeSA_A4671, MetaCyc_GH9O_2040_MONOMER, SeSA_A1614, MetaCyc_GH9O_827_MONOMER